# Metabolic pathways - Pseudomonas promysalinigenes (part 1 of 6)
KEGG pathway pprg01100
Organism: Pseudomonas promysalinigenes (Prokaryotes > Bacteria > other Gammaproteobacteria > Pseudomonas)
Genes are placed on KEGG's reference pathway by orthology. The organism may not use every step.
Only part of this genome's gene assignments is listed here.
Class: Pathway map

beta-Oxidation (module M00087, complete in this genome)
Step 1: Palmitoyl-CoA <=> trans-Hexadec-2-enoyl-CoA. Palmitoyl-CoA + FAD <=> trans-Hexadec-2-enoyl-CoA + FADH2 (R01279, EC 1.3.8.7). Catalysed by acyl-CoA dehydrogenase: HU725_009285, HU725_012645.
Step 2: trans-Hexadec-2-enoyl-CoA <=> (S)-3-Hydroxyhexadecanoyl-CoA. (S)-3-Hydroxyhexadecanoyl-CoA <=> trans-Hexadec-2-enoyl-CoA + H2O (R04738, EC 4.2.1.17). Catalysed by enoyl-CoA hydratase: HU725_014825; 3-hydroxyacyl-CoA dehydrogenase / enoyl-CoA hydratase / 3-hydroxybutyryl-CoA epimerase / enoyl-CoA isomerase: fadB (HU725_007620).
Step 3: (S)-3-Hydroxyhexadecanoyl-CoA <=> 3-Oxopalmitoyl-CoA. (S)-3-Hydroxyhexadecanoyl-CoA + NAD+ <=> 3-Oxopalmitoyl-CoA + NADH + H+ (R04737, EC 1.1.1.35). Catalysed by 3-hydroxyacyl-CoA dehydrogenase / enoyl-CoA hydratase / 3-hydroxybutyryl-CoA epimerase / enoyl-CoA isomerase: fadB.
Step 4: 3-Oxopalmitoyl-CoA <=> Tetradecanoyl-CoA + Acetyl-CoA. Tetradecanoyl-CoA + Acetyl-CoA <=> CoA + 3-Oxopalmitoyl-CoA (R03991, EC 2.3.1.16). Catalysed by acetyl-CoA acyltransferase: fadA (HU725_007625).
Step 5: Tetradecanoyl-CoA <=> trans-Tetradec-2-enoyl-CoA. Tetradecanoyl-CoA + FAD <=> trans-Tetradec-2-enoyl-CoA + FADH2 (R03990, EC 1.3.8.7). Catalysed by acyl-CoA dehydrogenase: HU725_009285, HU725_012645.
Step 6: trans-Tetradec-2-enoyl-CoA <=> (S)-3-Hydroxytetradecanoyl-CoA. (S)-3-Hydroxytetradecanoyl-CoA <=> trans-Tetradec-2-enoyl-CoA + H2O (R04740, EC 4.2.1.17). Catalysed by enoyl-CoA hydratase: HU725_014825; 3-hydroxyacyl-CoA dehydrogenase / enoyl-CoA hydratase / 3-hydroxybutyryl-CoA epimerase / enoyl-CoA isomerase: fadB.
Step 7: (S)-3-Hydroxytetradecanoyl-CoA <=> 3-Oxotetradecanoyl-CoA. (S)-3-Hydroxytetradecanoyl-CoA + NAD+ <=> 3-Oxotetradecanoyl-CoA + NADH (R04739, EC 1.1.1.35). Catalysed by 3-hydroxyacyl-CoA dehydrogenase / enoyl-CoA hydratase / 3-hydroxybutyryl-CoA epimerase / enoyl-CoA isomerase: fadB.
Step 8: 3-Oxotetradecanoyl-CoA <=> Lauroyl-CoA + Acetyl-CoA. Lauroyl-CoA + Acetyl-CoA <=> CoA + 3-Oxotetradecanoyl-CoA (R03858, EC 2.3.1.16). Catalysed by acetyl-CoA acyltransferase: fadA.
Step 9: Lauroyl-CoA <=> 2-trans-Dodecenoyl-CoA. Lauroyl-CoA + FAD <=> 2-trans-Dodecenoyl-CoA + FADH2 (R03857, EC 1.3.8.7). Catalysed by acyl-CoA dehydrogenase: HU725_009285, HU725_012645.
Step 10: 2-trans-Dodecenoyl-CoA <=> (S)-3-Hydroxydodecanoyl-CoA. (S)-3-Hydroxydodecanoyl-CoA <=> 2-trans-Dodecenoyl-CoA + H2O (R04170, EC 4.2.1.17). Catalysed by enoyl-CoA hydratase: HU725_014825; 3-hydroxyacyl-CoA dehydrogenase / enoyl-CoA hydratase / 3-hydroxybutyryl-CoA epimerase / enoyl-CoA isomerase: fadB.
Step 11: (S)-3-Hydroxydodecanoyl-CoA <=> 3-Oxododecanoyl-CoA. (S)-3-Hydroxydodecanoyl-CoA + NAD+ <=> 3-Oxododecanoyl-CoA + NADH + H+ (R04741, EC 1.1.1.35). Catalysed by 3-hydroxyacyl-CoA dehydrogenase / enoyl-CoA hydratase / 3-hydroxybutyryl-CoA epimerase / enoyl-CoA isomerase: fadB.
Step 12: 3-Oxododecanoyl-CoA <=> Decanoyl-CoA + Acetyl-CoA. Decanoyl-CoA + Acetyl-CoA <=> CoA + 3-Oxododecanoyl-CoA (R04742, EC 2.3.1.16). Catalysed by acetyl-CoA acyltransferase: fadA.
Step 13: Decanoyl-CoA <=> trans-Dec-2-enoyl-CoA. Decanoyl-CoA + FAD <=> trans-Dec-2-enoyl-CoA + FADH2 (R04754, EC 1.3.8.7). Catalysed by acyl-CoA dehydrogenase: HU725_009285, HU725_012645.
Step 14: trans-Dec-2-enoyl-CoA <=> (S)-Hydroxydecanoyl-CoA. (S)-Hydroxydecanoyl-CoA <=> trans-Dec-2-enoyl-CoA + H2O (R04744, EC 4.2.1.17). Catalysed by enoyl-CoA hydratase: HU725_014825; 3-hydroxyacyl-CoA dehydrogenase / enoyl-CoA hydratase / 3-hydroxybutyryl-CoA epimerase / enoyl-CoA isomerase: fadB.
Step 15: (S)-Hydroxydecanoyl-CoA <=> 3-Oxodecanoyl-CoA. Reaction R04743.
Step 16: 3-Oxodecanoyl-CoA <=> Octanoyl-CoA + Acetyl-CoA. Octanoyl-CoA + Acetyl-CoA <=> CoA + 3-Oxodecanoyl-CoA (R03778, EC 2.3.1.16). Catalysed by acetyl-CoA acyltransferase: fadA.
Step 17: Octanoyl-CoA <=> trans-Oct-2-enoyl-CoA. Octanoyl-CoA + FAD <=> trans-Oct-2-enoyl-CoA + FADH2 (R03777, EC 1.3.8.7). Catalysed by acyl-CoA dehydrogenase: HU725_009285, HU725_012645.
Step 18: trans-Oct-2-enoyl-CoA <=> (S)-3-Hydroxyoctanoyl-CoA. (S)-3-Hydroxyoctanoyl-CoA <=> trans-Oct-2-enoyl-CoA + H2O (R04746, EC 4.2.1.17). Catalysed by enoyl-CoA hydratase: HU725_014825; 3-hydroxyacyl-CoA dehydrogenase / enoyl-CoA hydratase / 3-hydroxybutyryl-CoA epimerase / enoyl-CoA isomerase: fadB.
Step 19: (S)-3-Hydroxyoctanoyl-CoA <=> 3-Oxooctanoyl-CoA. (S)-3-Hydroxyoctanoyl-CoA + NAD+ <=> 3-Oxooctanoyl-CoA + NADH + H+ (R04745, EC 1.1.1.35). Catalysed by 3-hydroxyacyl-CoA dehydrogenase / enoyl-CoA hydratase / 3-hydroxybutyryl-CoA epimerase / enoyl-CoA isomerase: fadB.
Step 20: 3-Oxooctanoyl-CoA <=> Hexanoyl-CoA + Acetyl-CoA. Hexanoyl-CoA + Acetyl-CoA <=> CoA + 3-Oxooctanoyl-CoA (R04747, EC 2.3.1.16). Catalysed by acetyl-CoA acyltransferase: fadA.
Step 21: Hexanoyl-CoA <=> trans-Hex-2-enoyl-CoA. Hexanoyl-CoA + FAD <=> trans-Hex-2-enoyl-CoA + FADH2 (R04751, EC 1.3.8.1, 1.3.8.7). Catalysed by butyryl-CoA dehydrogenase: HU725_014830; acyl-CoA dehydrogenase: HU725_009285, HU725_012645.
Step 22: trans-Hex-2-enoyl-CoA <=> (S)-Hydroxyhexanoyl-CoA. (S)-Hydroxyhexanoyl-CoA <=> trans-Hex-2-enoyl-CoA + H2O (R04749, EC 4.2.1.17). Catalysed by enoyl-CoA hydratase: HU725_014825; 3-hydroxyacyl-CoA dehydrogenase / enoyl-CoA hydratase / 3-hydroxybutyryl-CoA epimerase / enoyl-CoA isomerase: fadB.
Step 23: (S)-Hydroxyhexanoyl-CoA <=> 3-Oxohexanoyl-CoA. (S)-Hydroxyhexanoyl-CoA + NAD+ <=> 3-Oxohexanoyl-CoA + NADH + H+ (R04748, EC 1.1.1.35). Catalysed by 3-hydroxyacyl-CoA dehydrogenase / enoyl-CoA hydratase / 3-hydroxybutyryl-CoA epimerase / enoyl-CoA isomerase: fadB.
Step 24: 3-Oxohexanoyl-CoA <=> Butanoyl-CoA + Acetyl-CoA. Acetyl-CoA + Butanoyl-CoA <=> CoA + 3-Oxohexanoyl-CoA (R01177, EC 2.3.1.16, 2.3.1.9). Catalysed by acetyl-CoA C-acetyltransferase: HU725_003765, HU725_009525, HU725_014835, HU725_019955; acetyl-CoA acyltransferase: fadA.
Step 25: Butanoyl-CoA <=> Crotonoyl-CoA. Butanoyl-CoA + FAD <=> FADH2 + Crotonoyl-CoA (R01175, EC 1.3.8.1, 1.3.8.7). Catalysed by butyryl-CoA dehydrogenase: HU725_014830; acyl-CoA dehydrogenase: HU725_009285, HU725_012645.
Step 26: Crotonoyl-CoA <=> (S)-3-Hydroxybutanoyl-CoA. (S)-3-Hydroxybutanoyl-CoA <=> Crotonoyl-CoA + H2O (R03026, EC 4.2.1.17). Catalysed by enoyl-CoA hydratase: HU725_014825; 3-hydroxyacyl-CoA dehydrogenase / enoyl-CoA hydratase / 3-hydroxybutyryl-CoA epimerase / enoyl-CoA isomerase: fadB.
Step 27: (S)-3-Hydroxybutanoyl-CoA <=> Acetoacetyl-CoA. (S)-3-Hydroxybutanoyl-CoA + NAD+ <=> Acetoacetyl-CoA + NADH + H+ (R01975, EC 1.1.1.35). Catalysed by 3-hydroxyacyl-CoA dehydrogenase / enoyl-CoA hydratase / 3-hydroxybutyryl-CoA epimerase / enoyl-CoA isomerase: fadB.
Step 28: Acetoacetyl-CoA <=> Acetyl-CoA. 2 Acetyl-CoA <=> CoA + Acetoacetyl-CoA (R00238, EC 2.3.1.16, 2.3.1.9). Catalysed by acetyl-CoA C-acetyltransferase: HU725_003765, HU725_009525, HU725_014835, HU725_019955; acetyl-CoA acyltransferase: fadA.

Fatty acid biosynthesis, elongation (module M00083, complete in this genome)
Step 1: Acetyl-[acyl-carrier protein] + Malonyl-[acyl-carrier protein] <=> Acetoacetyl-[acp]. Acetyl-[acyl-carrier protein] + Malonyl-[acyl-carrier protein] <=> Acetoacetyl-[acp] + CO2 + Acyl-carrier protein (R04355, EC 2.3.1.41). Catalysed by 3-oxoacyl-[acyl-carrier-protein] synthase I: fabB (HU725_015045).
Step 2: Acetoacetyl-[acp] <=> (3R)-3-Hydroxybutanoyl-[acyl-carrier protein]. Reaction R04533.
Step 3: (3R)-3-Hydroxybutanoyl-[acyl-carrier protein] <=> But-2-enoyl-[acyl-carrier protein]. (3R)-3-Hydroxybutanoyl-[acyl-carrier protein] <=> But-2-enoyl-[acyl-carrier protein] + H2O (R04428, EC 4.2.1.59). Catalysed by 3-hydroxyacyl-[acyl-carrier protein] dehydratase / trans-2-decenoyl-[acyl-carrier protein] isomerase: fabA (HU725_015040).
Step 4: But-2-enoyl-[acyl-carrier protein] <=> Butyryl-[acp]. Reaction R04429 or R04430.
Step 5: Butyryl-[acp] + Malonyl-[acyl-carrier protein] <=> 3-Oxohexanoyl-[acp]. Butyryl-[acp] + Malonyl-[acyl-carrier protein] <=> 3-Oxohexanoyl-[acp] + CO2 + Acyl-carrier protein (R04952, EC 2.3.1.41). Catalysed by 3-oxoacyl-[acyl-carrier-protein] synthase I: fabB.
Step 6: 3-Oxohexanoyl-[acp] <=> (3R)-3-Hydroxyhexanoyl-[acyl-carrier protein]. Reaction R04953.
Step 7: (3R)-3-Hydroxyhexanoyl-[acyl-carrier protein] <=> trans-Hex-2-enoyl-[acp]. (3R)-3-Hydroxyhexanoyl-[acyl-carrier protein] <=> trans-Hex-2-enoyl-[acp] + H2O (R04954, EC 4.2.1.59). Catalysed by 3-hydroxyacyl-[acyl-carrier protein] dehydratase / trans-2-decenoyl-[acyl-carrier protein] isomerase: fabA.
Step 8: trans-Hex-2-enoyl-[acp] <=> Hexanoyl-[acp]. Reaction R04955 or R04956.
Step 9: Hexanoyl-[acp] + Malonyl-[acyl-carrier protein] <=> 3-Oxooctanoyl-[acp]. Hexanoyl-[acp] + Malonyl-[acyl-carrier protein] <=> 3-Oxooctanoyl-[acp] + CO2 + Acyl-carrier protein (R04957, EC 2.3.1.41). Catalysed by 3-oxoacyl-[acyl-carrier-protein] synthase I: fabB.
Step 10: 3-Oxooctanoyl-[acp] <=> (3R)-3-Hydroxyoctanoyl-[acyl-carrier protein]. Reaction R04536.
Step 11: (3R)-3-Hydroxyoctanoyl-[acyl-carrier protein] <=> trans-Oct-2-enoyl-[acp]. (3R)-3-Hydroxyoctanoyl-[acyl-carrier protein] <=> trans-Oct-2-enoyl-[acp] + H2O (R04537, EC 4.2.1.59). Catalysed by 3-hydroxyacyl-[acyl-carrier protein] dehydratase / trans-2-decenoyl-[acyl-carrier protein] isomerase: fabA.
Step 12: trans-Oct-2-enoyl-[acp] <=> Octanoyl-[acp]. Reaction R04958 or R04959.
Step 13: Octanoyl-[acp] + Malonyl-[acyl-carrier protein] <=> 3-Oxodecanoyl-[acp]. Octanoyl-[acp] + Malonyl-[acyl-carrier protein] <=> 3-Oxodecanoyl-[acp] + CO2 + Acyl-carrier protein (R04960, EC 2.3.1.41). Catalysed by 3-oxoacyl-[acyl-carrier-protein] synthase I: fabB.
Step 14: 3-Oxodecanoyl-[acp] <=> (3R)-3-Hydroxydecanoyl-[acyl-carrier protein]. Reaction R04534.
Step 15: (3R)-3-Hydroxydecanoyl-[acyl-carrier protein] <=> trans-Dec-2-enoyl-[acp]. (3R)-3-Hydroxydecanoyl-[acyl-carrier protein] <=> trans-Dec-2-enoyl-[acp] + H2O (R04535, EC 4.2.1.59). Catalysed by 3-hydroxyacyl-[acyl-carrier protein] dehydratase / trans-2-decenoyl-[acyl-carrier protein] isomerase: fabA.
Step 16: trans-Dec-2-enoyl-[acp] <=> Decanoyl-[acp]. Reaction R04961 or R04962.
Step 17: Decanoyl-[acp] + Malonyl-[acyl-carrier protein] <=> 3-Oxododecanoyl-[acp]. Decanoyl-[acp] + Malonyl-[acyl-carrier protein] <=> 3-Oxododecanoyl-[acp] + CO2 + Acyl-carrier protein (R04963, EC 2.3.1.41). Catalysed by 3-oxoacyl-[acyl-carrier-protein] synthase I: fabB.
Step 18: 3-Oxododecanoyl-[acp] <=> (3R)-3-Hydroxydodecanoyl-[acyl-carrier protein]. Reaction R04964.
Step 19: (3R)-3-Hydroxydodecanoyl-[acyl-carrier protein] <=> trans-Dodec-2-enoyl-[acp]. (3R)-3-Hydroxydodecanoyl-[acyl-carrier protein] <=> trans-Dodec-2-enoyl-[acp] + H2O (R04965, EC 4.2.1.59). Catalysed by 3-hydroxyacyl-[acyl-carrier protein] dehydratase / trans-2-decenoyl-[acyl-carrier protein] isomerase: fabA.
Step 20: trans-Dodec-2-enoyl-[acp] <=> Dodecanoyl-[acyl-carrier protein]. Reaction R04724 or R04725.
Step 21: Dodecanoyl-[acyl-carrier protein] + Malonyl-[acyl-carrier protein] <=> 3-Oxotetradecanoyl-[acp]. Dodecanoyl-[acyl-carrier protein] + Malonyl-[acyl-carrier protein] <=> 3-Oxotetradecanoyl-[acp] + CO2 + Acyl-carrier protein (R04726, EC 2.3.1.41). Catalysed by 3-oxoacyl-[acyl-carrier-protein] synthase I: fabB.
Step 22: 3-Oxotetradecanoyl-[acp] <=> (3R)-3-Hydroxytetradecanoyl-[acyl-carrier protein]. Reaction R04566.
Step 23: (3R)-3-Hydroxytetradecanoyl-[acyl-carrier protein] <=> trans-Tetradec-2-enoyl-[acp]. (3R)-3-Hydroxytetradecanoyl-[acyl-carrier protein] <=> trans-Tetradec-2-enoyl-[acp] + H2O (R04568, EC 4.2.1.59). Catalysed by 3-hydroxyacyl-[acyl-carrier protein] dehydratase / trans-2-decenoyl-[acyl-carrier protein] isomerase: fabA.
Step 24: trans-Tetradec-2-enoyl-[acp] <=> Tetradecanoyl-[acp]. Reaction R04966 or R04967.
Step 25: Tetradecanoyl-[acp] + Malonyl-[acyl-carrier protein] <=> 3-Oxohexadecanoyl-[acp]. Tetradecanoyl-[acp] + Malonyl-[acyl-carrier protein] <=> 3-Oxohexadecanoyl-[acp] + CO2 + Acyl-carrier protein (R04968, EC 2.3.1.41). Catalysed by 3-oxoacyl-[acyl-carrier-protein] synthase I: fabB.
Step 26: 3-Oxohexadecanoyl-[acp] <=> (3R)-3-Hydroxypalmitoyl-[acyl-carrier protein]. Reaction R04543.
Step 27: (3R)-3-Hydroxypalmitoyl-[acyl-carrier protein] <=> trans-Hexadec-2-enoyl-[acp]. (3R)-3-Hydroxypalmitoyl-[acyl-carrier protein] <=> trans-Hexadec-2-enoyl-[acp] + H2O (R04544, EC 4.2.1.59). Catalysed by 3-hydroxyacyl-[acyl-carrier protein] dehydratase / trans-2-decenoyl-[acyl-carrier protein] isomerase: fabA.
Step 28: trans-Hexadec-2-enoyl-[acp] <=> Hexadecanoyl-[acp]. Reaction R04969 or R04970.

Pentose phosphate pathway (Pentose phosphate cycle) (module M00004, complete in this genome)
Step 1: beta-D-Glucose 6-phosphate <=> D-Glucono-1,5-lactone 6-phosphate. beta-D-Glucose 6-phosphate + NADP+ <=> D-Glucono-1,5-lactone 6-phosphate + NADPH + H+ (R02736, EC 1.1.1.363, 1.1.1.49). Catalysed by glucose-6-phosphate 1-dehydrogenase: zwf (HU725_008555), zwf (HU725_018110), zwf (HU725_022615). Alternatively: beta-D-Glucose 6-phosphate + NAD+ <=> D-Glucono-1,5-lactone 6-phosphate + NADH + H+ (R10907, EC 1.1.1.363). Catalysed by glucose-6-phosphate 1-dehydrogenase: zwf.
Step 2: D-Glucono-1,5-lactone 6-phosphate <=> 6-Phospho-D-gluconate. D-Glucono-1,5-lactone 6-phosphate + H2O <=> 6-Phospho-D-gluconate (R02035, EC 3.1.1.31). Catalysed by 6-phosphogluconolactonase: pgl (HU725_018105).
Step 3: 6-Phospho-D-gluconate <=> D-Ribulose 5-phosphate. 6-Phospho-D-gluconate + NADP+ <=> D-Ribulose 5-phosphate + CO2 + NADPH + H+ (R01528, EC 1.1.1.44). Catalysed by 6-phosphogluconate dehydrogenase: gnd (HU725_008550). Alternatively: 6-Phospho-D-gluconate + NAD+ <=> D-Ribulose 5-phosphate + CO2 + NADH + H+ (R10221, EC 1.1.1.343). Catalysed by 6-phosphogluconate dehydrogenase: gnd.
Step 4: D-Ribulose 5-phosphate <=> D-Xylulose 5-phosphate (R01529, EC 5.1.3.1). Catalysed by ribulose-phosphate 3-epimerase: rpe (HU725_002075).
Step 5: From the product of step 3: D-Ribulose 5-phosphate <=> D-Ribose 5-phosphate. D-Ribose 5-phosphate <=> D-Ribulose 5-phosphate (R01056, EC 5.3.1.6). Catalysed by ribose 5-phosphate isomerase A: rpiA (HU725_021745).
Step 6: D-Ribose 5-phosphate + D-Xylulose 5-phosphate <=> Sedoheptulose 7-phosphate + D-Glyceraldehyde 3-phosphate. Sedoheptulose 7-phosphate + D-Glyceraldehyde 3-phosphate <=> D-Ribose 5-phosphate + D-Xylulose 5-phosphate (R01641, EC 2.2.1.1). Catalysed by transketolase: tkt (HU725_020835).
Step 7: Sedoheptulose 7-phosphate + D-Glyceraldehyde 3-phosphate <=> D-Erythrose 4-phosphate + D-Fructose 6-phosphate (R08575, EC 2.2.1.2). Catalysed by transaldolase: tal (HU725_007775).
Step 8: D-Erythrose 4-phosphate + D-Xylulose 5-phosphate <=> D-Fructose 6-phosphate + D-Glyceraldehyde 3-phosphate. D-Fructose 6-phosphate + D-Glyceraldehyde 3-phosphate <=> D-Erythrose 4-phosphate + D-Xylulose 5-phosphate (R01067, EC 2.2.1.1). Catalysed by transketolase: tkt.
Step 9: D-Fructose 6-phosphate <=> alpha-D-Glucose 6-phosphate. alpha-D-Glucose 6-phosphate <=> D-Fructose 6-phosphate (R13199, EC 5.3.1.9). Catalysed by glucose-6-phosphate isomerase: pgi (HU725_003405).
Step 10: alpha-D-Glucose 6-phosphate <=> beta-D-Glucose 6-phosphate (R02739, EC 5.3.1.9). Catalysed by glucose-6-phosphate isomerase: pgi.

Heme biosynthesis, plants and bacteria, glutamate => heme (module M00121, complete in this genome)
Step 1: L-Glutamate <=> L-Glutamyl-tRNA(Glu). tRNA(Glu) + L-Glutamate + ATP <=> L-Glutamyl-tRNA(Glu) + Diphosphate + AMP (R05578, EC 6.1.1.17). Catalysed by glutamyl-tRNA synthetase: gltX (HU725_007055).
Step 2: L-Glutamyl-tRNA(Glu) <=> (S)-4-Amino-5-oxopentanoate. L-Glutamyl-tRNA(Glu) + NADPH + H+ <=> (S)-4-Amino-5-oxopentanoate + tRNA(Glu) + NADP+ (R04109, EC 1.2.1.70). Catalysed by glutamyl-tRNA reductase: hemA (HU725_019310).
Step 3: (S)-4-Amino-5-oxopentanoate <=> 5-Aminolevulinate. 5-Aminolevulinate <=> (S)-4-Amino-5-oxopentanoate (R02272, EC 5.4.3.8). Catalysed by glutamate-1-semialdehyde 2,1-aminomutase: hemL (HU725_002910).
Step 4: 5-Aminolevulinate <=> Porphobilinogen. 2 5-Aminolevulinate <=> Porphobilinogen + 2 H2O (R00036, EC 4.2.1.24). Catalysed by porphobilinogen synthase: hemB (HU725_009810).
Step 5: Porphobilinogen <=> Hydroxymethylbilane. 4 Porphobilinogen + H2O <=> Hydroxymethylbilane + 4 Ammonia (R00084, EC 2.5.1.61). Catalysed by hydroxymethylbilane synthase: hemC (HU725_000835).
Step 6: Hydroxymethylbilane <=> Uroporphyrinogen III. Hydroxymethylbilane <=> Uroporphyrinogen III + H2O (R03165, EC 4.2.1.75). Catalysed by uroporphyrinogen-III synthase: HU725_000840.
Step 7: Uroporphyrinogen III <=> Coproporphyrinogen III. Uroporphyrinogen III <=> Coproporphyrinogen III + 4 CO2 (R03197, EC 4.1.1.37). Catalysed by uroporphyrinogen decarboxylase: hemE (HU725_021405).
Step 8: Coproporphyrinogen III <=> Protoporphyrinogen IX. Coproporphyrinogen III + Oxygen <=> Protoporphyrinogen IX + 2 CO2 + 2 H2O (R03220, EC 1.3.3.3). Catalysed by coproporphyrinogen III oxidase: hemF (HU725_000135). Alternatively: Coproporphyrinogen III + 2 S-Adenosyl-L-methionine <=> Protoporphyrinogen IX + 2 CO2 + 2 L-Methionine + 2 5'-Deoxyadenosine (R06895, EC 1.3.98.3). Catalysed by oxygen-independent coproporphyrinogen III oxidase: hemN (HU725_015455).
Step 9: Protoporphyrinogen IX <=> Protoporphyrin. Protoporphyrinogen IX + 3 Acceptor <=> Protoporphyrin + 3 Reduced acceptor (R12605, EC 1.3.99.-). Catalysed by protoporphyrinogen IX oxidase: hemJ (HU725_002145).
Step 10: Protoporphyrin <=> Heme. Protoporphyrin + Fe2+ <=> Heme + 2 H+ (R00310, EC 4.98.1.1). Catalysed by protoporphyrin/coproporphyrin ferrochelatase: hemH (HU725_019250).

De novo purine biosynthesis, PRPP + glutamine => IMP (module M00048, complete in this genome)
Step 1: 5-Phospho-alpha-D-ribose 1-diphosphate + L-Glutamine <=> 5-Phosphoribosylamine. 5-Phosphoribosylamine + Diphosphate + L-Glutamate <=> L-Glutamine + 5-Phospho-alpha-D-ribose 1-diphosphate + H2O (R01072, EC 2.4.2.14). Catalysed by amidophosphoribosyltransferase: purF (HU725_007190).
Step 2: 5-Phosphoribosylamine <=> 5'-Phosphoribosylglycinamide. ATP + 5-Phosphoribosylamine + Glycine <=> ADP + Orthophosphate + 5'-Phosphoribosylglycinamide (R04144, EC 6.3.4.13). Catalysed by phosphoribosylamine---glycine ligase: purD (HU725_020125).
Step 3: 5'-Phosphoribosylglycinamide <=> 5'-Phosphoribosyl-N-formylglycinamide. 10-Formyltetrahydrofolate + 5'-Phosphoribosylglycinamide <=> Tetrahydrofolate + 5'-Phosphoribosyl-N-formylglycinamide (R04325, EC 2.1.2.2). Catalysed by phosphoribosylglycinamide formyltransferase 1: purN (HU725_005720). Alternatively: Formate + ATP + 5'-Phosphoribosylglycinamide <=> ADP + Orthophosphate + 5'-Phosphoribosyl-N-formylglycinamide (R06974, EC 6.3.1.21). Catalysed by phosphoribosylglycinamide formyltransferase 2: purT (HU725_017970).
Step 4: 5'-Phosphoribosyl-N-formylglycinamide <=> 2-(Formamido)-N1-(5'-phosphoribosyl)acetamidine. ATP + 5'-Phosphoribosyl-N-formylglycinamide + L-Glutamine + H2O <=> ADP + Orthophosphate + 2-(Formamido)-N1-(5'-phosphoribosyl)acetamidine + L-Glutamate (R04463, EC 6.3.5.3). Catalysed by phosphoribosylformylglycinamidine synthase: purL (HU725_018020).
Step 5: 2-(Formamido)-N1-(5'-phosphoribosyl)acetamidine <=> Aminoimidazole ribotide. ATP + 2-(Formamido)-N1-(5'-phosphoribosyl)acetamidine <=> ADP + Orthophosphate + Aminoimidazole ribotide (R04208, EC 6.3.3.1). Catalysed by phosphoribosylformylglycinamidine cyclo-ligase: purM (HU725_005725).
Step 6: Aminoimidazole ribotide <=> 5-Carboxyamino-1-(5-phospho-D-ribosyl)imidazole. Reaction R07404.
Step 7: 5-Carboxyamino-1-(5-phospho-D-ribosyl)imidazole <=> 1-(5-Phospho-D-ribosyl)-5-amino-4-imidazolecarboxylate (R07405, EC 5.4.99.18). Catalysed by 5-(carboxyamino)imidazole ribonucleotide mutase: purE (HU725_022535).
Step 8: 1-(5-Phospho-D-ribosyl)-5-amino-4-imidazolecarboxylate <=> 1-(5'-Phosphoribosyl)-5-amino-4-(N-succinocarboxamide)-imidazole. Reaction R04591.
Step 9: 1-(5'-Phosphoribosyl)-5-amino-4-(N-succinocarboxamide)-imidazole <=> 1-(5'-Phosphoribosyl)-5-amino-4-imidazolecarboxamide. 1-(5'-Phosphoribosyl)-5-amino-4-(N-succinocarboxamide)-imidazole <=> Fumarate + 1-(5'-Phosphoribosyl)-5-amino-4-imidazolecarboxamide (R04559, EC 4.3.2.2). Catalysed by adenylosuccinate lyase: purB (HU725_008650).
Step 10: 1-(5'-Phosphoribosyl)-5-amino-4-imidazolecarboxamide <=> 1-(5'-Phosphoribosyl)-5-formamido-4-imidazolecarboxamide. 10-Formyltetrahydrofolate + 1-(5'-Phosphoribosyl)-5-amino-4-imidazolecarboxamide <=> Tetrahydrofolate + 1-(5'-Phosphoribosyl)-5-formamido-4-imidazolecarboxamide (R04560, EC 2.1.2.3). Catalysed by phosphoribosylaminoimidazolecarboxamide formyltransferase / IMP cyclohydrolase: purH (HU725_020120).
Step 11: 1-(5'-Phosphoribosyl)-5-formamido-4-imidazolecarboxamide <=> IMP. IMP + H2O <=> 1-(5'-Phosphoribosyl)-5-formamido-4-imidazolecarboxamide (R01127, EC 3.5.4.10). Catalysed by phosphoribosylaminoimidazolecarboxamide formyltransferase / IMP cyclohydrolase: purH.

Valine/isoleucine biosynthesis, pyruvate => valine / 2-oxobutanoate => isoleucine (module M00019, complete in this genome)
Step 1: Pyruvate <=> (S)-2-Acetolactate. (S)-2-Acetolactate + CO2 <=> 2 Pyruvate (R00226, EC 2.2.1.6). Catalysed by acetolactate synthase I/III small subunit: ilvN (HU725_003520).
Step 2: (S)-2-Acetolactate <=> 3-Hydroxy-3-methyl-2-oxobutanoic acid (R05071, EC 1.1.1.86). Catalysed by ketol-acid reductoisomerase: ilvC (HU725_003525).
Step 3: 3-Hydroxy-3-methyl-2-oxobutanoic acid => (R)-2,3-Dihydroxy-3-methylbutanoate. (R)-2,3-Dihydroxy-3-methylbutanoate + NADP+ <=> 3-Hydroxy-3-methyl-2-oxobutanoic acid + NADPH + H+ (R04440, EC 1.1.1.86). Catalysed by ketol-acid reductoisomerase: ilvC.
- Alternative to steps 2-3: (S)-2-Acetolactate => (R)-2,3-Dihydroxy-3-methylbutanoate. (R)-2,3-Dihydroxy-3-methylbutanoate + NADP+ <=> (S)-2-Acetolactate + NADPH + H+ (R04439, EC 1.1.1.86). Catalysed by ketol-acid reductoisomerase: ilvC.
Step 4: (R)-2,3-Dihydroxy-3-methylbutanoate <=> 3-Methyl-2-oxobutanoic acid. (R)-2,3-Dihydroxy-3-methylbutanoate <=> 3-Methyl-2-oxobutanoic acid + H2O (R04441, EC 4.2.1.9). Catalysed by dihydroxy-acid dehydratase: ilvD (HU725_021665).
Step 5: 3-Methyl-2-oxobutanoic acid <=> L-Valine. Reaction R01214.
Step 6: New starting compound: 2-Oxobutanoate <=> (S)-2-Aceto-2-hydroxybutanoate. Pyruvate + 2-Oxobutanoate <=> (S)-2-Aceto-2-hydroxybutanoate + CO2 (R08648, EC 2.2.1.6). Catalysed by acetolactate synthase I/III small subunit: ilvN.
Step 7: (S)-2-Aceto-2-hydroxybutanoate <=> (R)-3-Hydroxy-3-methyl-2-oxopentanoate (R05069, EC 1.1.1.86). Catalysed by ketol-acid reductoisomerase: ilvC.
Step 8: (R)-3-Hydroxy-3-methyl-2-oxopentanoate => (R)-2,3-Dihydroxy-3-methylpentanoate. (R)-2,3-Dihydroxy-3-methylpentanoate + NADP+ <=> (R)-3-Hydroxy-3-methyl-2-oxopentanoate + NADPH + H+ (R05068, EC 1.1.1.86). Catalysed by ketol-acid reductoisomerase: ilvC.
Step 9: (R)-2,3-Dihydroxy-3-methylpentanoate <=> (S)-3-Methyl-2-oxopentanoic acid. (R)-2,3-Dihydroxy-3-methylpentanoate <=> (S)-3-Methyl-2-oxopentanoic acid + H2O (R05070, EC 4.2.1.9). Catalysed by dihydroxy-acid dehydratase: ilvD.
Step 10: (S)-3-Methyl-2-oxopentanoic acid <=> L-Isoleucine. Reaction R02199.

Histidine biosynthesis, PRPP => histidine (module M00026, complete in this genome)
Step 1: 5-Phospho-alpha-D-ribose 1-diphosphate <=> 1-(5-Phospho-D-ribosyl)-ATP. 1-(5-Phospho-D-ribosyl)-ATP + Diphosphate <=> ATP + 5-Phospho-alpha-D-ribose 1-diphosphate (R01071, EC 2.4.2.17). Catalysed by ATP phosphoribosyltransferase regulatory subunit: HU725_020465.
Step 2: 1-(5-Phospho-D-ribosyl)-ATP <=> Phosphoribosyl-AMP. Reaction R04035.
Step 3: Phosphoribosyl-AMP <=> 5-(5-Phospho-D-ribosylaminoformimino)-1-(5-phosphoribosyl)-imidazole-4-carboxamide. Phosphoribosyl-AMP + H2O <=> 5-(5-Phospho-D-ribosylaminoformimino)-1-(5-phosphoribosyl)-imidazole-4-carboxamide (R04037, EC 3.5.4.19). Catalysed by phosphoribosyl-AMP cyclohydrolase: hisI (HU725_021090).
Step 4: 5-(5-Phospho-D-ribosylaminoformimino)-1-(5-phosphoribosyl)-imidazole-4-carboxamide <=> N-(5'-Phospho-D-1'-ribulosylformimino)-5-amino-1-(5''-phospho-D-ribosyl)-4-imidazolecarboxamide (R04640, EC 5.3.1.16). Catalysed by phosphoribosylformimino-5-aminoimidazole carboxamide ribotide isomerase: hisA (HU725_001415).
Step 5: N-(5'-Phospho-D-1'-ribulosylformimino)-5-amino-1-(5''-phospho-D-ribosyl)-4-imidazolecarboxamide <=> D-erythro-1-(Imidazol-4-yl)glycerol 3-phosphate. N-(5'-Phospho-D-1'-ribulosylformimino)-5-amino-1-(5''-phospho-D-ribosyl)-4-imidazolecarboxamide + L-Glutamine <=> D-erythro-1-(Imidazol-4-yl)glycerol 3-phosphate + 1-(5'-Phosphoribosyl)-5-amino-4-imidazolecarboxamide + L-Glutamate (R04558, EC 4.3.2.10). Catalysed by imidazole glycerol-phosphate synthase subunit HisF: hisF (HU725_001420); imidazole glycerol-phosphate synthase subunit HisH: hisH (HU725_001405).
Step 6: D-erythro-1-(Imidazol-4-yl)glycerol 3-phosphate <=> 3-(Imidazol-4-yl)-2-oxopropyl phosphate. D-erythro-1-(Imidazol-4-yl)glycerol 3-phosphate <=> 3-(Imidazol-4-yl)-2-oxopropyl phosphate + H2O (R03457, EC 4.2.1.19). Catalysed by imidazoleglycerol-phosphate dehydratase: hisB (HU725_001400).
Step 7: 3-(Imidazol-4-yl)-2-oxopropyl phosphate <=> L-Histidinol phosphate. L-Histidinol phosphate + 2-Oxoglutarate <=> 3-(Imidazol-4-yl)-2-oxopropyl phosphate + L-Glutamate (R03243, EC 2.6.1.9). Catalysed by histidinol-phosphate aminotransferase: hisC (HU725_018340).
Step 8: L-Histidinol phosphate <=> L-Histidinol. L-Histidinol phosphate + H2O <=> L-Histidinol + Orthophosphate (R03013, EC 3.1.3.15). Catalysed by histidinol-phosphatase: hisN (HU725_010615).
Step 9: L-Histidinol <=> L-Histidinal. L-Histidinol + NAD+ <=> L-Histidinal + NADH + H+ (R03012, EC 1.1.1.23). Catalysed by histidinol dehydrogenase: hisD (HU725_018345).
Step 10: L-Histidinal <=> L-Histidine. L-Histidinal + H2O + NAD+ <=> L-Histidine + NADH + H+ (R01163, EC 1.1.1.23). Catalysed by histidinol dehydrogenase: hisD.

Lysine biosynthesis, succinyl-DAP pathway, aspartate => lysine (module M00016, complete in this genome)
Step 1: L-Aspartate <=> 4-Phospho-L-aspartate. Reaction R00480.
Step 2: 4-Phospho-L-aspartate <=> L-Aspartate 4-semialdehyde. L-Aspartate 4-semialdehyde + Orthophosphate + NADP+ <=> 4-Phospho-L-aspartate + NADPH + H+ (R02291, EC 1.2.1.11). Catalysed by aspartate-semialdehyde dehydrogenase: HU725_001655, asd (HU725_007145).
Step 3: L-Aspartate 4-semialdehyde <=> (2S,4S)-4-Hydroxy-2,3,4,5-tetrahydrodipicolinate. L-Aspartate 4-semialdehyde + Pyruvate <=> (2S,4S)-4-Hydroxy-2,3,4,5-tetrahydrodipicolinate + H2O (R10147, EC 4.3.3.7). Catalysed by 4-hydroxy-tetrahydrodipicolinate synthase: dapA (HU725_017060).
Step 4: (2S,4S)-4-Hydroxy-2,3,4,5-tetrahydrodipicolinate <=> 2,3,4,5-Tetrahydrodipicolinate. 2,3,4,5-Tetrahydrodipicolinate + NAD+ + H2O <=> (2S,4S)-4-Hydroxy-2,3,4,5-tetrahydrodipicolinate + NADH + H+ (R04198, EC 1.17.1.8). Catalysed by 4-hydroxy-tetrahydrodipicolinate reductase: dapB (HU725_003270). Alternatively: 2,3,4,5-Tetrahydrodipicolinate + NADP+ + H2O <=> (2S,4S)-4-Hydroxy-2,3,4,5-tetrahydrodipicolinate + NADPH + H+ (R04199, EC 1.17.1.8). Catalysed by 4-hydroxy-tetrahydrodipicolinate reductase: dapB.
Step 5: 2,3,4,5-Tetrahydrodipicolinate <=> N-Succinyl-2-L-amino-6-oxoheptanedioate. Succinyl-CoA + 2,3,4,5-Tetrahydrodipicolinate + H2O <=> CoA + N-Succinyl-2-L-amino-6-oxoheptanedioate (R04365, EC 2.3.1.117). Catalysed by 2,3,4,5-tetrahydropyridine-2,6-dicarboxylate N-succinyltransferase: dapD (HU725_017630).
Step 6: N-Succinyl-2-L-amino-6-oxoheptanedioate <=> N-Succinyl-LL-2,6-diaminoheptanedioate. N-Succinyl-LL-2,6-diaminoheptanedioate + 2-Oxoglutarate <=> N-Succinyl-2-L-amino-6-oxoheptanedioate + L-Glutamate (R04475, EC 2.6.1.17). Catalysed by acetylornithine/N-succinyldiaminopimelate aminotransferase: HU725_001860; N-succinyldiaminopimelate aminotransferase: dapC (HU725_017615).
Step 7: N-Succinyl-LL-2,6-diaminoheptanedioate <=> LL-2,6-Diaminoheptanedioate. N-Succinyl-LL-2,6-diaminoheptanedioate + H2O <=> Succinate + LL-2,6-Diaminoheptanedioate (R02734, EC 3.5.1.18). Catalysed by succinyl-diaminopimelate desuccinylase: dapE (HU725_017655).
Step 8: LL-2,6-Diaminoheptanedioate <=> meso-2,6-Diaminoheptanedioate (R02735, EC 5.1.1.7). Catalysed by diaminopimelate epimerase: dapF (HU725_000770).
Step 9: meso-2,6-Diaminoheptanedioate <=> L-Lysine. meso-2,6-Diaminoheptanedioate <=> L-Lysine + CO2 (R00451, EC 4.1.1.20). Catalysed by diaminopimelate decarboxylase: lysA (HU725_000775).

Lysine degradation, bacteria, L-lysine => glutarate => succinate/acetyl-CoA (module M00957, complete in this genome)
Step 1: L-Lysine <=> 5-Aminopentanamide. L-Lysine + Oxygen <=> 5-Aminopentanamide + CO2 + H2O (R00449, EC 1.13.12.2). Catalysed by lysine 2-monooxygenase: HU725_001910.
Step 2: 5-Aminopentanamide <=> 5-Aminopentanoate. 5-Aminopentanamide + H2O <=> 5-Aminopentanoate + Ammonia (R02273, EC 3.5.1.30). Catalysed by 5-aminopentanamidase: HU725_001905.
Step 3: 5-Aminopentanoate <=> 5-Oxopentanoate. 5-Aminopentanoate + 2-Oxoglutarate <=> 5-Oxopentanoate + L-Glutamate (R02274, EC 2.6.1.48). Catalysed by 5-aminovalerate/4-aminobutyrate aminotransferase: gabT (HU725_000970).
Step 4: 5-Oxopentanoate <=> Glutarate. 5-Oxopentanoate + NAD+ + H2O <=> Glutarate + NADH + H+ (R02401, EC 1.2.1.20). Catalysed by succinate-semialdehyde dehydrogenase / glutarate-semialdehyde dehydrogenase: gabD (HU725_000965).
Step 5: Glutarate + 2-Oxoglutarate <=> (S)-2-Hydroxyglutarate + Succinate. Reaction R12216.
Step 6: (S)-2-Hydroxyglutarate <=> 2-Oxoglutarate. Reaction R12217.
Step 7: From the product of step 4: Glutarate <=> Glutaryl-CoA. Glutarate + Succinyl-CoA <=> Glutaryl-CoA + Succinate (R13035, EC 2.8.3.-). Catalysed by glutaryl-CoA transferase: HU725_000565.
Step 8: Glutaryl-CoA <=> Crotonoyl-CoA. Glutaryl-CoA + Electron-transferring flavoprotein <=> Crotonoyl-CoA + Reduced electron-transferring flavoprotein + CO2 (R02488, EC 1.3.8.6). Catalysed by glutaryl-CoA dehydrogenase: HU725_000560.
Step 9: Crotonoyl-CoA <=> (S)-3-Hydroxybutanoyl-CoA. Reaction R03026 (HU725_014825, fadB), as in step 26 of module M00087.
Step 10: (S)-3-Hydroxybutanoyl-CoA <=> Acetoacetyl-CoA. Reaction R01975 (fadB), as in step 27 of module M00087.
Step 11: Acetoacetyl-CoA <=> Acetyl-CoA. Reaction R00238 (HU725_003765, HU725_009525, HU725_014835, HU725_019955, fadA), as in step 28 of module M00087.

Deoxyribonucleotide biosynthesis, ADP/GDP/CDP/UDP => dATP/dGTP/dCTP/dUTP (module M00053, complete in this genome)
Step 1: ADP <=> dADP. dADP + Thioredoxin disulfide + H2O <=> Thioredoxin + ADP (R02017, EC 1.17.4.1). Catalysed by ribonucleoside-diphosphate reductase alpha chain: HU725_005570; ribonucleoside-diphosphate reductase beta chain: HU725_005565.
Step 2: dADP <=> dATP. ATP + dADP <=> ADP + dATP (R01137, EC 2.7.4.6). Catalysed by nucleoside-diphosphate kinase: ndk (HU725_018725).
Step 3: New starting compound: GDP <=> dGDP. dGDP + Thioredoxin disulfide + H2O <=> GDP + Thioredoxin (R02019, EC 1.17.4.1). Catalysed by ribonucleoside-diphosphate reductase alpha chain: HU725_005570; ribonucleoside-diphosphate reductase beta chain: HU725_005565.
Step 4: dGDP <=> dGTP. ATP + dGDP <=> ADP + dGTP (R01857, EC 2.7.4.6). Catalysed by nucleoside-diphosphate kinase: ndk.
Step 5: New starting compound: CDP <=> dCDP. dCDP + Thioredoxin disulfide + H2O <=> Thioredoxin + CDP (R02024, EC 1.17.4.1). Catalysed by ribonucleoside-diphosphate reductase alpha chain: HU725_005570; ribonucleoside-diphosphate reductase beta chain: HU725_005565.
Step 6: dCDP <=> dCTP. ATP + dCDP <=> ADP + dCTP (R02326, EC 2.7.4.6). Catalysed by nucleoside-diphosphate kinase: ndk.
